AGORA2 Streptococcus agalactiae CCUG 37741: Butanoate metabolism
Organism: Streptococcus agalactiae CCUG 37741
5 reactions and 10 genes.

1. acetolactate decarboxylase, EC 4.1.1.5
   (S)-2-Acetolactate + H+ => (R)-Acetoin + CO2  (cytosol)
   Genes: WP_000005484.1 or SAG0064_RS111130
   MetaNetX MNXR79588

2. acetoin dehydrogenase complex, EC 2.3.1.190
   (R)-Acetoin + CoA + NAD+ <=> Acetaldehyde + Acetyl-CoA + H+ + NADH  (cytosol)
   Genes: SAG0064_RS114935 and SAG0064_RS114940 and SAG0064_RS114950 and SAG0064_RS114945
   MetaNetX MNXR9077

3. R R butanediol dehydrogenase, EC 1.1.1.4
   R R 2 3 Butanediol + NAD+ <=> (R)-Acetoin + H+ + NADH  (cytosol)
   Genes: SAG0064_RS120135
   MetaNetX MNXR79587

4. acetoacetyl-CoA reductase reversible
   Acetoacetyl-CoA + H+ + NADPH => (S)-3-hydroxybutanoyl-CoA(4-) + NADP+  (cytosol)
   Genes: (SAG0064_RS113790 or WP_000153115.1) or (SAG0064_RS113790 or WP_000153115.1)

5. succinate-semialdehyde dehydrogenase (NAD), reversible, EC 1.2.1.16, 1.2.1.24
   H2O + NAD+ + Succinic semialdehyde <=> 2 H+ + NADH + Succinate  (cytosol)
   Genes: SAG0064_RS118430
   MetaNetX MNXR4909